SRR9219891.asm1 (Gibbons-Lab/2021_microbiome_course_data): Transport, ABC system
Organism: an organism or community that the file does not name
23 reactions and 28 genes.
The model file names no subsystems; reactions are grouped by the subsystem or pathway that their identifiers have in BiGG, VMH, KEGG or MetaCyc, so a group may be only a fragment of its pathway.

- 4-Aminobutanoate [periplasm] + ATP [cytosol] + H2O [cytosol] → 4-Aminobutanoate [cytosol] + ADP [cytosol] + H+ [cytosol] + Phosphate [cytosol]. GABA transport via ABC system  periplasm, encoded by k141_117_20 and k141_40_383 and k141_96_35.
- L-alanine-L-glutamate [periplasm] + ATP [cytosol] + H2O [cytosol] → L-alanine-L-glutamate [cytosol] + ADP [cytosol] + H+ [cytosol] + Phosphate [cytosol]. L Alaninylglutamate  LalaLglu  transport via ABC system  periplasm, encoded by k141_95_3 and k141_95_4 and k141_95_5 and k141_95_6 and k141_95_7.
- L alaninylhistidine [periplasm] + ATP [cytosol] + H2O [cytosol] → ADP [cytosol] + L alaninylhistidine [cytosol] + H+ [cytosol] + Phosphate [cytosol]. L Alaninylhistidine  Ala His  transport via ABC system  periplasm, encoded by k141_95_3 and k141_95_4 and k141_95_5 and k141_95_6 and k141_95_7.
- L alaninylleucine [periplasm] + ATP [cytosol] + H2O [cytosol] → ADP [cytosol] + L alaninylleucine [cytosol] + H+ [cytosol] + Phosphate [cytosol]. L Alaninylleucine  Ala Leu  transport via ABC system  periplasm, encoded by k141_95_3 and k141_95_4 and k141_95_5 and k141_95_6 and k141_95_7.
- L alaninylthreonine [periplasm] + ATP [cytosol] + H2O [cytosol] → ADP [cytosol] + L alaninylthreonine [cytosol] + H+ [cytosol] + Phosphate [cytosol]. L Alaninylthreonine  Ala thr  transport via ABC system  periplasm, encoded by k141_95_3 and k141_95_4 and k141_95_5 and k141_95_6 and k141_95_7.
- L alaninyltryptophan [periplasm] + ATP [cytosol] + H2O [cytosol] → ADP [cytosol] + L alaninyltryptophan [cytosol] + H+ [cytosol] + Phosphate [cytosol]. L Alaninyltryptophan  Ala Trp  transport via ABC system  periplasm, encoded by k141_95_3 and k141_95_4 and k141_95_5 and k141_95_6 and k141_95_7.
- ATP [cytosol] + L-Carnosine [periplasm] + H2O [cytosol] → ADP [cytosol] + L-Carnosine [cytosol] + H+ [cytosol] + Phosphate [cytosol]. Carnosine transport via ABC system  periplasm, encoded by k141_95_3 and k141_95_4 and k141_95_5 and k141_95_6 and k141_95_7.
- ATP [cytosol] + H2O [cytosol] + D-Ornithine [periplasm] → ADP [cytosol] + H+ [cytosol] + D-Ornithine [cytosol] + Phosphate [cytosol]. D Ornithine transport via ABC system  periplasm, encoded by k141_117_15 and k141_60_71 and k141_60_72 and k141_60_73.
- ATP [cytosol] + H2O [cytosol] + D Valine [periplasm] → ADP [cytosol] + H+ [cytosol] + Phosphate [cytosol] + D Valine [cytosol]. D valine transport via ABC system  periplasm, encoded by k141_28_68 and k141_28_73 and k141_28_74 and k141_28_75 and k141_28_76.
- ATP [cytosol] + L glycinylglutamine [periplasm] + H2O [cytosol] → ADP [cytosol] + L glycinylglutamine [cytosol] + H+ [cytosol] + Phosphate [cytosol]. L Glycinylglutamine  Gly Gln  transport via ABC system  periplasm, encoded by k141_95_3 and k141_95_4 and k141_95_5 and k141_95_6 and k141_95_7.
- ATP [cytosol] + L glycinylglutamate [periplasm] + H2O [cytosol] → ADP [cytosol] + L glycinylglutamate [cytosol] + H+ [cytosol] + Phosphate [cytosol]. L Glycinylglutamate  Gly Glu  transport via ABC system  periplasm, encoded by k141_95_3 and k141_95_4 and k141_95_5 and k141_95_6 and k141_95_7.
- ATP [cytosol] + Glycylglycine [periplasm] + H2O [cytosol] → ADP [cytosol] + Glycylglycine [cytosol] + H+ [cytosol] + Phosphate [cytosol]. L Glycinilglycine  Gly Gly  transport via ABC system  periplasm, encoded by k141_95_3 and k141_95_4 and k141_95_5 and k141_95_6 and k141_95_7.
- ATP [cytosol] + L Glycinylmethionine [periplasm] + H2O [cytosol] → ADP [cytosol] + L Glycinylmethionine [cytosol] + H+ [cytosol] + Phosphate [cytosol]. L Glycinylmethionine  Gly Met  transport via ABC system  periplasm, encoded by k141_95_3 and k141_95_4 and k141_95_5 and k141_95_6 and k141_95_7.
- ATP [cytosol] + Glycylphenylalanine [periplasm] + H2O [cytosol] → ADP [cytosol] + Glycylphenylalanine [cytosol] + H+ [cytosol] + Phosphate [cytosol]. L Glycinilphenylalanin  Gly Phe  transport via ABC system  periplasm, encoded by k141_95_3 and k141_95_4 and k141_95_5 and k141_95_6 and k141_95_7.
- ATP [cytosol] + L glycinylserine [periplasm] + H2O [cytosol] → ADP [cytosol] + L glycinylserine [cytosol] + H+ [cytosol] + Phosphate [cytosol]. L Glycinylserine  Gly Ser  transport via ABC system  periplasm, encoded by k141_95_3 and k141_95_4 and k141_95_5 and k141_95_6 and k141_95_7.
- ATP [cytosol] + H2O [cytosol] + L histidinylglycine [periplasm] → ADP [cytosol] + H+ [cytosol] + L histidinylglycine [cytosol] + Phosphate [cytosol]. L Histidinylglycine  His Gly  transport via ABC system  periplasm, encoded by k141_95_3 and k141_95_4 and k141_95_5 and k141_95_6 and k141_95_7.
- ATP [cytosol] + H2O [cytosol] + L histidinylhistidine [periplasm] → ADP [cytosol] + H+ [cytosol] + L histidinylhistidine [cytosol] + Phosphate [cytosol]. L Histidinylhistidine  His His  transport via ABC system  periplasm, encoded by k141_95_3 and k141_95_4 and k141_95_5 and k141_95_6 and k141_95_7.
- ATP [cytosol] + H2O [cytosol] + Leucylleucine [periplasm] → ADP [cytosol] + H+ [cytosol] + Leucylleucine [cytosol] + Phosphate [cytosol]. L leucylleucine  leuleu  transport via ABC system  periplasm, encoded by k141_95_3 and k141_95_4 and k141_95_5 and k141_95_6 and k141_95_7.
- ATP [cytosol] + H2O [cytosol] + Phenylacetaldehyde [periplasm] → ADP [cytosol] + H+ [cytosol] + Phenylacetaldehyde [cytosol] + Phosphate [cytosol]. Phenylacetaldehyde transport via ABC system  periplasm, encoded by k141_40_625.
- ATP [cytosol] + H2O [cytosol] + Phenethylamine [periplasm] → ADP [cytosol] + H+ [cytosol] + Phenethylamine [cytosol] + Phosphate [cytosol]. Phenyl ethylamine transport via ABC system  periplasm, encoded by k141_40_625.
- ATP [cytosol] + H2O [cytosol] + Siroheme [periplasm] → ADP [cytosol] + H+ [cytosol] + Phosphate [cytosol] + Siroheme [cytosol]. Siroheme transport via ABC system  periplasm to cytosol, encoded by k141_110_8 and k141_28_13 and k141_28_14 and k141_28_18.
- ATP [cytosol] + H2O [cytosol] + Urea [periplasm] → ADP [cytosol] + H+ [cytosol] + Phosphate [cytosol] + Urea [cytosol]. Urea transport via ABC system (periplasm), encoded by k141_28_73 and k141_28_75 and k141_28_76.
- ATP [cytosol] + H2O [cytosol] + Pentanesulfonate [periplasm] → ADP [cytosol] + H+ [cytosol] + Pentanesulfonate [cytosol] + Phosphate [cytosol]. Pentanesulfonate transport via ABC system  periplasm, encoded by (k141_22_132 and k141_22_133 and k141_22_134) or (k141_40_546 and k141_40_548 and k141_40_549).

Genes: k141_117_20, k141_40_383, k141_96_35, k141_95_3, k141_95_4, k141_95_5, k141_95_6, k141_95_7, k141_117_15, k141_60_71, k141_60_72, k141_60_73, k141_28_68, k141_28_73, k141_28_74, k141_28_75, k141_28_76, k141_40_625, k141_110_8, k141_28_13, k141_28_14, k141_28_18, k141_22_132, k141_22_133, k141_22_134, k141_40_546, k141_40_548, k141_40_549